One subsystem of Generated by homology with MetaCyc database (JunGeng/Microbiota-D3), a genome-scale metabolic model of Lactobacillus ultunensis DSM 16047: 5 reactions and 6 genes.

reaction | equation | compartment | EC | gene rule | PMID
4-hydroxy-tetrahydrodipicolinate synthase | L-aspartate 4-semialdehyde + pyruvate => (2S,4S)-4-hydroxy-2,3,4,5-tetrahydrodipicolinate + H+ + H2O | system | 4.3.3.7 | WP_007125437.1 | 20503968
4-hydroxy-tetrahydrodipicolinate reductase | (2S,4S)-4-hydroxy-2,3,4,5-tetrahydrodipicolinate + NADH-P-OR-NOP + H+ => (S)-2,3,4,5-tetrahydrodipicolinate + NAD(P)+ + H2O | system | 1.17.1.8 | WP_007125438.1 | 4378965
diaminopimelate decarboxylase | meso-diaminopimelate + H+ => CO2 + L-lysine | system | 4.1.1.20 | WP_007125434.1 | -
aspartate kinase;aspartokinase | ATP + L-aspartate => ADP + L-aspartyl-4-phosphate | system | 2.7.2.4 | WP_007125433.1 or WP_007126278.1 | -
aspartate semialdehyde dehydrogenase;aspartate-beta-semialdehyde dehydrogenase;aspartate-semialdehyde dehydrogenase | L-aspartate 4-semialdehyde + NADP+ + phosphate <=> L-aspartyl-4-phosphate + NADPH + H+ | system | 1.2.1.11 | WP_007125440.1 | -

Subsystem: L-lysine biosynthesis I